One subsystem of SRR9206363.asm1 (Gibbons-Lab/2021_microbiome_course_data), a genome-scale metabolic model of an organism or community that the file does not name: 8 reactions and 10 genes.
The model file names no subsystems; reactions are grouped by the subsystem or pathway that their identifiers have in BiGG, VMH, KEGG or MetaCyc, so a group may be only a fragment of its pathway.

1. 1,3-propanediol dehydrogenase, EC 1.1.1.202
   3-Hydroxypropanal + H+ + NADH <-> 1,3-Propanediol + NAD+  (cytosol)
   Genes: k141_101_54
   Rhea 23188, 23189; KEGG R03119; MetaNetX MNXR94691

2. Glycerol-3-phosphate dehydrogenase (FAD), EC 1.1.5.3, 1.1.99.5
   FAD + Glycerol 3-phosphate <-> Dihydroxyacetone phosphate + FADH2  (cytosol)
   Genes: k141_101_156
   Rhea 31283, 31284; KEGG R00848; MetaNetX MNXR99875

3. Isobutyryl-CoA mutase, EC 5.4.99.13
   Butanoyl-CoA <-> Isobutyryl-CoA  (cytosol)
   Genes: k141_42_166
   Rhea 13141, 13142; KEGG R01181; MetaNetX MNXR100777

4. Inositol 2-dehydrogenase, EC 1.1.1.18
   Myo-Inositol + NAD+ -> 2-Inosose + H+ + NADH  (cytosol)
   Genes: k141_23_177
   Rhea 16949, 16950; KEGG R01183; MetaNetX MNXR100842

5. 3-oxoacid CoA-transferase (Succinyl-CoA: acetoacetate), EC 2.8.3.5
   Acetoacetate + Succinyl-CoA <-> Acetoacetyl-CoA + Succinate  (cytosol)
   Genes: k141_91_94
   Rhea 25480, 25481; KEGG R00410; MetaNetX MNXR102148

6. Fumarate reductase / succinate dehydrogenase (irreversible) (periplasmic, membrane potential dissipating)
   2 H+ [periplasm] + Menaquinone 8 [cytosol] + Succinate [cytosol] -> Fumarate [cytosol] + 2 H+ [cytosol] + Menaquinol 8 [cytosol]
   Genes: k141_76_24 or (k141_23_89 and k141_23_90 and k141_23_91)
   MetaNetX MNXR99638

7. Pyruvate,phosphate dikinase., EC 2.7.9.1
   ATP + Phosphate + Pyruvate -> AMP + H+ + Phosphoenolpyruvate + Diphosphate  (cytosol)
   Genes: k141_78_255
   Rhea 10756, 10757; KEGG R00206; MetaNetX MNXR103107

8. Vinylacetyl-CoA Delta-isomerase, EC 5.3.3.3
   Vinylacetyl-CoA <-> Crotonoyl-CoA  (cytosol)
   Rhea 10572, 10573; KEGG R03031; MetaNetX MNXR105181

Subsystem: Central Metabolism